Chloroalkane and chloroalkene degradation in an organism or community that the file does not name
Subsystem of Bordetella_SEED_model (YongNie-PKU/GSMM-models), a genome-scale metabolic model of an organism or community that the file does not name. It holds 3 reactions and 13 genes.
The model file names no subsystems; reactions are grouped by the subsystem or pathway that their identifiers have in BiGG, VMH, KEGG or MetaCyc, so a group may be only a fragment of its pathway.

1. trans-3-Chloro-2-propene-1-ol:NAD+ oxidoreductase (rxn14054_c0), EC 1.1.1.1
   NAD + trans-3-Chloro-2-propene-1-ol ⇌ NADH + H+ + 3-Chloroallyl aldehyde  (cytosol_0)
   Genes: ASC66496.1 or ASC67304.1 or ASC67587.1 or ASC67661.1 or ASC63459.1 or ASC67116.1 or ASC66120.1 or ASC64726.1 or ASC68943.1 or ASC68410.1

2. cis-3-Chloro-2-propene-1-ol:NAD+ oxidoreductase (rxn14089_c0), EC 1.1.1.1
   NAD + cis-3-Chloro-2-propene-1-ol ⇌ NADH + H+ + cis-3-Chloroallyl aldehyde  (cytosol_0)
   Genes: ASC67116.1 or ASC66120.1 or ASC67304.1 or ASC67587.1 or ASC66496.1 or ASC63459.1 or ASC67661.1 or ASC64726.1 or ASC68410.1 or ASC68943.1

3. dichloromethane chloride lyase adding H2O chloride hydrolysing formaldehyde forming (rxn00428_c0), EC 4.5.1.3
   H2O + Dichloromethane ⇌ Formaldehyde + 2 H+ + 2 Cl-  (cytosol_0)
   Genes: ASC65622.1 or ASC65422.1 or ASC65033.1